Pathway: Fatty acid biosynthesis - Xanthomonas oryzae pv. oryzae PXO86
KEGG pathway xoy00061
Organism: Xanthomonas oryzae pv. oryzae PXO86 (Prokaryotes > Bacteria > other Gammaproteobacteria > Xanthomonas)
Derived from the reference map by orthology, which does not show that the pathway is active here.
Class: Metabolism > Lipid metabolism

[Fatty acid biosynthesis, elongation (module M00083, complete in this genome)]
1) Acetyl-[acyl-carrier protein] + Malonyl-[acyl-carrier protein] => Acetoacetyl-[acp]. Acetyl-[acyl-carrier protein] + Malonyl-[acyl-carrier protein] <=> Acetoacetyl-[acp] + CO2 + Acyl-carrier protein (R04355, EC 2.3.1.179, 2.3.1.41). Catalysed by 3-oxoacyl-[acyl-carrier-protein] synthase I: AZ54_22765, AZ54_21000; 3-oxoacyl-[acyl-carrier-protein] synthase II: AZ54_20400.
2) Acetoacetyl-[acp] <=> (3R)-3-Hydroxybutanoyl-[acyl-carrier protein]. (3R)-3-Hydroxybutanoyl-[acyl-carrier protein] + NADP+ <=> Acetoacetyl-[acp] + NADPH + H+ (R04533, EC 1.1.1.100). Catalysed by 3-oxoacyl-[acyl-carrier protein] reductase: AZ54_01130, AZ54_20410, AZ54_22790.
3) (3R)-3-Hydroxybutanoyl-[acyl-carrier protein] <=> But-2-enoyl-[acyl-carrier protein]. (3R)-3-Hydroxybutanoyl-[acyl-carrier protein] <=> But-2-enoyl-[acyl-carrier protein] + H2O (R04428, EC 4.2.1.59). Catalysed by 3-hydroxyacyl-[acyl-carrier protein] dehydratase / trans-2-decenoyl-[acyl-carrier protein] isomerase: AZ54_20995; 3-hydroxyacyl-[acyl-carrier-protein] dehydratase: AZ54_14660.
4) But-2-enoyl-[acyl-carrier protein] <=> Butyryl-[acp]. Butyryl-[acp] + NAD+ <=> But-2-enoyl-[acyl-carrier protein] + NADH + H+ (R04429, EC 1.3.1.9). Catalysed by enoyl-[acyl-carrier protein] reductase / trans-2-enoyl-CoA reductase (NAD+): AZ54_00135.
5) Butyryl-[acp] + Malonyl-[acyl-carrier protein] => 3-Oxohexanoyl-[acp]. Butyryl-[acp] + Malonyl-[acyl-carrier protein] <=> 3-Oxohexanoyl-[acp] + CO2 + Acyl-carrier protein (R04952, EC 2.3.1.179, 2.3.1.41). Catalysed by 3-oxoacyl-[acyl-carrier-protein] synthase I: AZ54_22765, AZ54_21000; 3-oxoacyl-[acyl-carrier-protein] synthase II: AZ54_20400.
6) 3-Oxohexanoyl-[acp] <=> (3R)-3-Hydroxyhexanoyl-[acyl-carrier protein]. (3R)-3-Hydroxyhexanoyl-[acyl-carrier protein] + NADP+ <=> 3-Oxohexanoyl-[acp] + NADPH + H+ (R04953, EC 1.1.1.100). Catalysed by 3-oxoacyl-[acyl-carrier protein] reductase: AZ54_01130, AZ54_20410, AZ54_22790.
7) (3R)-3-Hydroxyhexanoyl-[acyl-carrier protein] <=> trans-Hex-2-enoyl-[acp]. (3R)-3-Hydroxyhexanoyl-[acyl-carrier protein] <=> trans-Hex-2-enoyl-[acp] + H2O (R04954, EC 4.2.1.59). Catalysed by 3-hydroxyacyl-[acyl-carrier protein] dehydratase / trans-2-decenoyl-[acyl-carrier protein] isomerase: AZ54_20995; 3-hydroxyacyl-[acyl-carrier-protein] dehydratase: AZ54_14660.
8) trans-Hex-2-enoyl-[acp] <=> Hexanoyl-[acp]. Hexanoyl-[acp] + NAD+ <=> trans-Hex-2-enoyl-[acp] + NADH + H+ (R04955, EC 1.3.1.9). Catalysed by enoyl-[acyl-carrier protein] reductase / trans-2-enoyl-CoA reductase (NAD+): AZ54_00135.
9) Hexanoyl-[acp] + Malonyl-[acyl-carrier protein] => 3-Oxooctanoyl-[acp]. Hexanoyl-[acp] + Malonyl-[acyl-carrier protein] <=> 3-Oxooctanoyl-[acp] + CO2 + Acyl-carrier protein (R04957, EC 2.3.1.179, 2.3.1.41). Catalysed by 3-oxoacyl-[acyl-carrier-protein] synthase I: AZ54_22765, AZ54_21000; 3-oxoacyl-[acyl-carrier-protein] synthase II: AZ54_20400.
10) 3-Oxooctanoyl-[acp] <=> (3R)-3-Hydroxyoctanoyl-[acyl-carrier protein]. (3R)-3-Hydroxyoctanoyl-[acyl-carrier protein] + NADP+ <=> 3-Oxooctanoyl-[acp] + NADPH + H+ (R04536, EC 1.1.1.100). Catalysed by 3-oxoacyl-[acyl-carrier protein] reductase: AZ54_01130, AZ54_20410, AZ54_22790.
11) (3R)-3-Hydroxyoctanoyl-[acyl-carrier protein] <=> trans-Oct-2-enoyl-[acp]. (3R)-3-Hydroxyoctanoyl-[acyl-carrier protein] <=> trans-Oct-2-enoyl-[acp] + H2O (R04537, EC 4.2.1.59). Catalysed by 3-hydroxyacyl-[acyl-carrier protein] dehydratase / trans-2-decenoyl-[acyl-carrier protein] isomerase: AZ54_20995; 3-hydroxyacyl-[acyl-carrier-protein] dehydratase: AZ54_14660.
12) trans-Oct-2-enoyl-[acp] <=> Octanoyl-[acp]. Octanoyl-[acp] + NAD+ <=> trans-Oct-2-enoyl-[acp] + NADH + H+ (R04958, EC 1.3.1.9). Catalysed by enoyl-[acyl-carrier protein] reductase / trans-2-enoyl-CoA reductase (NAD+): AZ54_00135.
13) Octanoyl-[acp] + Malonyl-[acyl-carrier protein] => 3-Oxodecanoyl-[acp]. Octanoyl-[acp] + Malonyl-[acyl-carrier protein] <=> 3-Oxodecanoyl-[acp] + CO2 + Acyl-carrier protein (R04960, EC 2.3.1.179, 2.3.1.41). Catalysed by 3-oxoacyl-[acyl-carrier-protein] synthase I: AZ54_22765, AZ54_21000; 3-oxoacyl-[acyl-carrier-protein] synthase II: AZ54_20400.
14) 3-Oxodecanoyl-[acp] <=> (3R)-3-Hydroxydecanoyl-[acyl-carrier protein]. (3R)-3-Hydroxydecanoyl-[acyl-carrier protein] + NADP+ <=> 3-Oxodecanoyl-[acp] + NADPH (R04534, EC 1.1.1.100). Catalysed by 3-oxoacyl-[acyl-carrier protein] reductase: AZ54_01130, AZ54_20410, AZ54_22790.
15) (3R)-3-Hydroxydecanoyl-[acyl-carrier protein] <=> trans-Dec-2-enoyl-[acp]. (3R)-3-Hydroxydecanoyl-[acyl-carrier protein] <=> trans-Dec-2-enoyl-[acp] + H2O (R04535, EC 4.2.1.59). Catalysed by 3-hydroxyacyl-[acyl-carrier protein] dehydratase / trans-2-decenoyl-[acyl-carrier protein] isomerase: AZ54_20995; 3-hydroxyacyl-[acyl-carrier-protein] dehydratase: AZ54_14660.
16) trans-Dec-2-enoyl-[acp] <=> Decanoyl-[acp]. Decanoyl-[acp] + NAD+ <=> trans-Dec-2-enoyl-[acp] + NADH + H+ (R04961, EC 1.3.1.9). Catalysed by enoyl-[acyl-carrier protein] reductase / trans-2-enoyl-CoA reductase (NAD+): AZ54_00135.
17) Decanoyl-[acp] + Malonyl-[acyl-carrier protein] => 3-Oxododecanoyl-[acp]. Decanoyl-[acp] + Malonyl-[acyl-carrier protein] <=> 3-Oxododecanoyl-[acp] + CO2 + Acyl-carrier protein (R04963, EC 2.3.1.179, 2.3.1.41). Catalysed by 3-oxoacyl-[acyl-carrier-protein] synthase I: AZ54_22765, AZ54_21000; 3-oxoacyl-[acyl-carrier-protein] synthase II: AZ54_20400.
18) 3-Oxododecanoyl-[acp] <=> (3R)-3-Hydroxydodecanoyl-[acyl-carrier protein]. (3R)-3-Hydroxydodecanoyl-[acyl-carrier protein] + NADP+ <=> 3-Oxododecanoyl-[acp] + NADPH + H+ (R04964, EC 1.1.1.100). Catalysed by 3-oxoacyl-[acyl-carrier protein] reductase: AZ54_01130, AZ54_20410, AZ54_22790.
19) (3R)-3-Hydroxydodecanoyl-[acyl-carrier protein] <=> trans-Dodec-2-enoyl-[acp]. (3R)-3-Hydroxydodecanoyl-[acyl-carrier protein] <=> trans-Dodec-2-enoyl-[acp] + H2O (R04965, EC 4.2.1.59). Catalysed by 3-hydroxyacyl-[acyl-carrier protein] dehydratase / trans-2-decenoyl-[acyl-carrier protein] isomerase: AZ54_20995; 3-hydroxyacyl-[acyl-carrier-protein] dehydratase: AZ54_14660.
20) trans-Dodec-2-enoyl-[acp] <=> Dodecanoyl-[acyl-carrier protein]. Dodecanoyl-[acyl-carrier protein] + NAD+ <=> trans-Dodec-2-enoyl-[acp] + NADH + H+ (R04724, EC 1.3.1.9). Catalysed by enoyl-[acyl-carrier protein] reductase / trans-2-enoyl-CoA reductase (NAD+): AZ54_00135.
21) Dodecanoyl-[acyl-carrier protein] + Malonyl-[acyl-carrier protein] => 3-Oxotetradecanoyl-[acp]. Dodecanoyl-[acyl-carrier protein] + Malonyl-[acyl-carrier protein] <=> 3-Oxotetradecanoyl-[acp] + CO2 + Acyl-carrier protein (R04726, EC 2.3.1.179, 2.3.1.41). Catalysed by 3-oxoacyl-[acyl-carrier-protein] synthase I: AZ54_22765, AZ54_21000; 3-oxoacyl-[acyl-carrier-protein] synthase II: AZ54_20400.
22) 3-Oxotetradecanoyl-[acp] <=> (3R)-3-Hydroxytetradecanoyl-[acyl-carrier protein]. (3R)-3-Hydroxytetradecanoyl-[acyl-carrier protein] + NADP+ <=> 3-Oxotetradecanoyl-[acp] + NADPH + H+ (R04566, EC 1.1.1.100). Catalysed by 3-oxoacyl-[acyl-carrier protein] reductase: AZ54_01130, AZ54_20410, AZ54_22790.
23) (3R)-3-Hydroxytetradecanoyl-[acyl-carrier protein] <=> trans-Tetradec-2-enoyl-[acp]. (3R)-3-Hydroxytetradecanoyl-[acyl-carrier protein] <=> trans-Tetradec-2-enoyl-[acp] + H2O (R04568, EC 4.2.1.59). Catalysed by 3-hydroxyacyl-[acyl-carrier protein] dehydratase / trans-2-decenoyl-[acyl-carrier protein] isomerase: AZ54_20995; 3-hydroxyacyl-[acyl-carrier-protein] dehydratase: AZ54_14660.
24) trans-Tetradec-2-enoyl-[acp] <=> Tetradecanoyl-[acp]. Tetradecanoyl-[acp] + NAD+ <=> trans-Tetradec-2-enoyl-[acp] + NADH + H+ (R04966, EC 1.3.1.9). Catalysed by enoyl-[acyl-carrier protein] reductase / trans-2-enoyl-CoA reductase (NAD+): AZ54_00135.
25) Tetradecanoyl-[acp] + Malonyl-[acyl-carrier protein] => 3-Oxohexadecanoyl-[acp]. Tetradecanoyl-[acp] + Malonyl-[acyl-carrier protein] <=> 3-Oxohexadecanoyl-[acp] + CO2 + Acyl-carrier protein (R04968, EC 2.3.1.179, 2.3.1.41). Catalysed by 3-oxoacyl-[acyl-carrier-protein] synthase I: AZ54_22765, AZ54_21000; 3-oxoacyl-[acyl-carrier-protein] synthase II: AZ54_20400.
26) 3-Oxohexadecanoyl-[acp] <=> (3R)-3-Hydroxypalmitoyl-[acyl-carrier protein]. (3R)-3-Hydroxypalmitoyl-[acyl-carrier protein] + NADP+ <=> 3-Oxohexadecanoyl-[acp] + NADPH + H+ (R04543, EC 1.1.1.100). Catalysed by 3-oxoacyl-[acyl-carrier protein] reductase: AZ54_01130, AZ54_20410, AZ54_22790.
27) (3R)-3-Hydroxypalmitoyl-[acyl-carrier protein] <=> trans-Hexadec-2-enoyl-[acp]. (3R)-3-Hydroxypalmitoyl-[acyl-carrier protein] <=> trans-Hexadec-2-enoyl-[acp] + H2O (R04544, EC 4.2.1.59). Catalysed by 3-hydroxyacyl-[acyl-carrier protein] dehydratase / trans-2-decenoyl-[acyl-carrier protein] isomerase: AZ54_20995; 3-hydroxyacyl-[acyl-carrier-protein] dehydratase: AZ54_14660.
28) trans-Hexadec-2-enoyl-[acp] <=> Hexadecanoyl-[acp]. Hexadecanoyl-[acp] + NAD+ <=> trans-Hexadec-2-enoyl-[acp] + NADH + H+ (R04969, EC 1.3.1.9). Catalysed by enoyl-[acyl-carrier protein] reductase / trans-2-enoyl-CoA reductase (NAD+): AZ54_00135.

[Fatty acid biosynthesis, initiation (module M00082, complete in this genome)]
1) Acetyl-CoA <=> Malonyl-CoA. ATP + Acetyl-CoA + HCO3- <=> ADP + Orthophosphate + Malonyl-CoA (R00742, EC 6.4.1.2). Catalysed by acetyl-CoA carboxylase, biotin carboxylase subunit: AZ54_22200; acetyl-CoA carboxylase carboxyl transferase subunit alpha: AZ54_14685; acetyl-CoA carboxylase carboxyl transferase subunit beta: AZ54_07580; acetyl-CoA carboxylase biotin carboxyl carrier protein: AZ54_22190.
2) Malonyl-CoA => Malonyl-[acyl-carrier protein]. Malonyl-CoA + Acyl-carrier protein <=> CoA + Malonyl-[acyl-carrier protein] (R01626, EC 2.3.1.39). Catalysed by [acyl-carrier-protein] S-malonyltransferase: AZ54_20415.
3) From the substrate of step 1: Acetyl-CoA => Acetyl-[acyl-carrier protein]. Reaction R01624. No gene is listed for this step.
4) Acetyl-[acyl-carrier protein] + Malonyl-[acyl-carrier protein] => Acetoacetyl-[acp]. Reaction R04355 (AZ54_22765, AZ54_21000, AZ54_20400), as in step 1 of module M00083.
Alternative to steps 3-4: Acetyl-CoA + Malonyl-[acyl-carrier protein] => Acetoacetyl-[acp]. Acetyl-CoA + Malonyl-[acyl-carrier protein] <=> Acetoacetyl-[acp] + CoA + CO2 (R10707, EC 2.3.1.180). Catalysed by 3-oxoacyl-[acyl-carrier-protein] synthase III: AZ54_20425, AZ54_11175.

[Further reactions]
Hexadecanoic acid => Palmitoyl-CoA. ATP + Hexadecanoic acid + CoA <=> AMP + Palmitoyl-CoA + Diphosphate (R01280, EC 6.2.1.3). Catalysed by long-chain-fatty-acid---CoA ligase: AZ54_09685, AZ54_18650.
Acyl-[acyl-carrier protein] + Malonyl-[acyl-carrier protein] => 3-Oxoacyl-[acyl-carrier protein]. Acyl-[acyl-carrier protein] + Malonyl-[acyl-carrier protein] <=> 3-Oxoacyl-[acyl-carrier protein] + CO2 + Acyl-carrier protein (R02768, EC 2.3.1.179, 2.3.1.41). Catalysed by 3-oxoacyl-[acyl-carrier-protein] synthase I: AZ54_22765, AZ54_21000; 3-oxoacyl-[acyl-carrier-protein] synthase II: AZ54_20400.
3-Oxoacyl-[acyl-carrier protein] <=> (3R)-3-Hydroxyacyl-[acyl-carrier protein]. (3R)-3-Hydroxyacyl-[acyl-carrier protein] + NADP+ <=> 3-Oxoacyl-[acyl-carrier protein] + NADPH + H+ (R02767, EC 1.1.1.100). Catalysed by 3-oxoacyl-[acyl-carrier protein] reductase: AZ54_01130, AZ54_20410, AZ54_22790.
(3R)-3-Hydroxyacyl-[acyl-carrier protein] <=> trans-2,3-Dehydroacyl-[acyl-carrier protein]. (3R)-3-Hydroxyacyl-[acyl-carrier protein] <=> trans-2,3-Dehydroacyl-[acyl-carrier protein] + H2O (R10208, EC 4.2.1.59). Catalysed by 3-hydroxyacyl-[acyl-carrier protein] dehydratase / trans-2-decenoyl-[acyl-carrier protein] isomerase: AZ54_20995; 3-hydroxyacyl-[acyl-carrier-protein] dehydratase: AZ54_14660.
trans-2,3-Dehydroacyl-[acyl-carrier protein] <=> Acyl-[acyl-carrier protein]. Acyl-[acyl-carrier protein] + NAD+ <=> trans-2,3-Dehydroacyl-[acyl-carrier protein] + NADH + H+ (R01403, EC 1.3.1.9). Catalysed by enoyl-[acyl-carrier protein] reductase / trans-2-enoyl-CoA reductase (NAD+): AZ54_00135.
Hexadecanoyl-[acp] + Malonyl-[acyl-carrier protein] => 3-Oxostearoyl-[acp]. Hexadecanoyl-[acp] + Malonyl-[acyl-carrier protein] <=> 3-Oxostearoyl-[acp] + Acyl-carrier protein + CO2 (R07762, EC 2.3.1.179, 2.3.1.41). Catalysed by 3-oxoacyl-[acyl-carrier-protein] synthase I: AZ54_22765, AZ54_21000; 3-oxoacyl-[acyl-carrier-protein] synthase II: AZ54_20400.
3-Oxostearoyl-[acp] <=> (3R)-3-Hydroxyoctadecanoyl-[acyl-carrier protein]. 3-Oxostearoyl-[acp] + NADPH + H+ <=> (3R)-3-Hydroxyoctadecanoyl-[acyl-carrier protein] + NADP+ (R07763, EC 1.1.1.100). Catalysed by 3-oxoacyl-[acyl-carrier protein] reductase: AZ54_01130, AZ54_20410, AZ54_22790.
(3R)-3-Hydroxyoctadecanoyl-[acyl-carrier protein] <=> (2E)-Octadecenoyl-[acp]. (3R)-3-Hydroxyoctadecanoyl-[acyl-carrier protein] <=> (2E)-Octadecenoyl-[acp] + H2O (R07764, EC 2.3.1.-, 4.2.1.-). Catalysed by 3-hydroxyacyl-[acyl-carrier-protein] dehydratase: AZ54_14660.
trans-Dec-2-enoyl-[acp] <=> cis-Dec-3-enoyl-[acp] (R07639, EC 5.3.3.14). Catalysed by 3-hydroxyacyl-[acyl-carrier protein] dehydratase / trans-2-decenoyl-[acyl-carrier protein] isomerase: AZ54_20995.
Long-chain fatty acid => Long-chain acyl-CoA. ATP + Long-chain fatty acid + CoA <=> AMP + Diphosphate + Long-chain acyl-CoA (R00390, EC 6.2.1.3). Catalysed by long-chain-fatty-acid---CoA ligase: AZ54_09685, AZ54_18650.

[Other genes on the map]
acpP (AZ54_20405): acyl carrier protein [K02078]
AZ54_02375: acyl carrier protein [K02078]

[Modules complete in this genome]
beta-Oxidation, acyl-CoA synthesis (M00086)
Fatty acid biosynthesis, initiation (M00082)
Fatty acid biosynthesis, elongation (M00083)
